AGORA2 Staphylococcus aureus subsp aureus VRS2: Glycerophospholipid metabolism (part 1 of 2)
Organism: Staphylococcus aureus subsp aureus VRS2
160 reactions and 22 genes.

1. 14-methyl-hexa-decanoyl-ACP[acyl-carrier-protein] transferase, EC 2.3.1.180
   14-methyl-hexa-decanoyl-ACP + CoA ⇌ acyl carrier protein + fa12coa,Anteiso-C17:0 CoA Anteisoheptadecanoyl-CoA  (cytosol)
   Genes: MQC_RS11485
   MetaNetX MNXR53361

2. 2-methylbutanoyl-CoA[acyl-carrier-protein] transferase, EC 2.3.1.180
   2-methylbutanoyl-CoA(4-) + acyl carrier protein ⇌ 2-methylbutanoyl-ACP,2-methylbutyryl-ACP + CoA  (cytosol)
   Genes: MQC_RS11485
   MetaNetX MNXR53357

3. 12-methyl-tetra-decanoyl-ACP[acyl-carrier-protein] transferase, EC 2.3.1.180
   12-methyl-tetra-decanoyl-ACP + CoA ⇌ acyl carrier protein + fa4coa,Anteiso-C15:0 CoA Anteisopentadecanoyl-CoA  (cytosol)
   Genes: MQC_RS11485
   MetaNetX MNXR53360

4. 2-methylpropionyl-CoA[acyl-carrier-protein] transferase, EC 2.3.1.180
   acyl carrier protein + isobutyryl-CoA(4-) ⇌ 2-methylpropionyl-ACP,isobutyryl-ACP + CoA  (cytosol)
   Genes: MQC_RS11485
   MetaNetX MNXR53359

5. 14-methyl-pentadecanoyl-ACP[acyl-carrier-protein] transferase, EC 2.3.1.180
   14-methyl-pentadecanoyl-ACP + CoA ⇌ acyl carrier protein + fa6coa,Iso-C16:0 CoA Isohexadecanoyl-CoA  (cytosol)
   Genes: MQC_RS11485
   MetaNetX MNXR53365

6. 15-methyl-hexa-decanoyl-ACP[acyl-carrier-protein] transferase, EC 2.3.1.180
   15-methyl-hexa-decanoyl-ACP + CoA ⇌ acyl carrier protein + fa11coa, Iso-C17:0 CoA Isoheptadecanoyl-CoA  (cytosol)
   Genes: MQC_RS11485
   MetaNetX MNXR53363

7. 13-methyl-tetra-decanoyl-ACP[acyl-carrier-protein] transferase, EC 2.3.1.180
   13-methyl-tetra-decanoyl-ACP + CoA ⇌ acyl carrier protein + fa3coa,Iso-C15:0 CoA Isopentadecanoyl-CoA  (cytosol)
   Genes: MQC_RS11485
   MetaNetX MNXR53362

8. 12-methyl-tridecanoyl-ACP[acyl-carrier-protein] transferase, EC 2.3.1.180
   12-methyl-tridecanoyl-ACP + CoA ⇌ acyl carrier protein + fa1coa,Iso-C14:0 CoA Isotetradecanoyl-CoA  (cytosol)
   Genes: MQC_RS11485
   MetaNetX MNXR53364

9. 3-methylbutanoyl-CoA[acyl-carrier-protein] transferase, EC 2.3.1.180
   acyl carrier protein + Isovaleryl-CoA ⇌ 3-methylbutanoyl-ACP,isovaleryl-ACP + CoA  (cytosol)
   Genes: MQC_RS11485
   MetaNetX MNXR53358

10. hexadecanoyl-ACP[acyl-carrier-protein] transferase, EC 2.3.1.180
   CoA + Palmitoyl-ACP (n-C16:0ACP) ⇌ acyl carrier protein + Palmitoyl-CoA (n-C16:0CoA)  (cytosol)
   Genes: MQC_RS11485
   MetaNetX MNXR78083

11. stearyl-ACP[acyl-carrier-protein] transferase, EC 2.3.1.180
   CoA + Octadecanoyl-ACP (n-C18:0ACP) ⇌ acyl carrier protein + Stearoyl-CoA (n-C18:0CoA)  (cytosol)
   Genes: MQC_RS11485
   MetaNetX MNXR53368

12. tetradecanoyl-ACP[acyl-carrier-protein] transferase, EC 2.3.1.180
   CoA + Myristoyl-ACP (n-C14:0ACP) ⇌ acyl carrier protein + Tetradecanoyl-CoA (n-C14:0CoA)  (cytosol)
   Genes: MQC_RS11485
   MetaNetX MNXR53366

13. myristoyl-1-acylglycerol-3-phosphate O-acyltransferase, EC 2.3.1.51
   1-tetradecanoyl-sn-glycerol 3-phosphate + Tetradecanoyl-CoA (n-C14:0CoA) → CoA + 1,2-ditetradecanoyl-sn-glycerol 3-phosphate  (cytosol)
   Genes: MQC_RS13865
   MetaNetX MNXR94333

14. CDP-diacylglycerol synthetase (n-C14:0), EC 2.7.7.41
   CTP + H+ + 1,2-ditetradecanoyl-sn-glycerol 3-phosphate → CDP-1,2-ditetradecanoylglycerol + Diphosphate  (cytosol)
   Genes: MQC_RS11645
   MetaNetX MNXR82152

15. Phosphatidylglycerol synthase (n-C14:0), EC 2.7.8.5
   CDP-1,2-ditetradecanoylglycerol + Glycerol 3-phosphate → CMP + H+ + Phosphatidylglycerophosphate (ditetradecanoyl, n-C14:0)  (cytosol)
   Genes: MQC_RS11755
   MetaNetX MNXR69693

16. stearoyl-1-acylglycerol-3-phosphate O-acyltransferase, EC 2.3.1.51
   1-octadecanoyl-sn-glycerol 3-phosphate + Stearoyl-CoA (n-C18:0CoA) → CoA + 1,2-dioctadecanoyl-sn-glycerol 3-phosphate  (cytosol)
   Genes: MQC_RS13865
   MetaNetX MNXR94334

17. CDP-diacylglycerol synthetase (n-C18:0), EC 2.7.7.41
   CTP + H+ + 1,2-dioctadecanoyl-sn-glycerol 3-phosphate → CDP-1,2-dioctadecanoylglycerol + Diphosphate  (cytosol)
   Genes: MQC_RS11645
   MetaNetX MNXR82154

18. Phosphatidylglycerol synthase (n-C18:0), EC 2.7.8.5
   CDP-1,2-dioctadecanoylglycerol + Glycerol 3-phosphate → CMP + H+ + Phosphatidylglycerophosphate (dioctadecanoyl, n-C18:0)  (cytosol)
   Genes: MQC_RS11755
   MetaNetX MNXR69698

19. phosphatidylglycerol phosphate phosphatase (n-C18:0), EC 3.1.3.27
   H2O + Phosphatidylglycerophosphate (dioctadecanoyl, n-C18:0) → Phosphatidylglycerol (dioctadecanoyl, n-C18:0) + phosphate  (cytosol)
   MetaNetX MNXR69686

20. stearoyl-cardiolipin synthase, EC 2.7.8.-
   2 Phosphatidylglycerol (dioctadecanoyl, n-C18:0) ⇌ cardiolipin (tetraoctadecanoyl, n-C18:0) + Glycerol  (cytosol)
   Genes: MQC_RS11935 or MQC_RS15430
   MetaNetX MNXR80555

21. myristoyl-cardiolipin synthase, EC 2.7.8.-
   2 Phosphatidylglycerol (ditetradecanoyl, n-C14:0) ⇌ cardiolipin (tetratetradecanoyl, n-C14:0) + Glycerol  (cytosol)
   Genes: MQC_RS11935 or MQC_RS15430
   MetaNetX MNXR94338

22. palmitoyl-cardiolipin synthase, EC 2.7.8.-
   2 Phosphatidylglycerol (dihexadecanoyl, n-C16:0) ⇌ cardiolipin (tetrahexadecanoyl, n-C16:0) + Glycerol  (cytosol)
   Genes: MQC_RS15430 or MQC_RS11935
   MetaNetX MNXR80553

23. anteisopentadecanoyl-cardiolipin synthase, EC 2.7.8.-
   2 Phosphatidylglycerol (12-methyl-tetradecanoyl, anteiso-C15) ⇌ cardiolipin (12-methyl-tetradecanoyl, anteiso-C15) + Glycerol  (cytosol)
   Genes: MQC_RS11935 or MQC_RS15430
   MetaNetX MNXR80560

24. anteisoheptadecanoyl-cardiolipin synthase, EC 2.7.8.-
   2 Phosphatidylglycerol (14-methyl-hexadecanoyl, anteiso-C17) ⇌ cardiolipin (14-methyl-hexadecanoyl, anteiso-C17) + Glycerol  (cytosol)
   Genes: MQC_RS11935 or MQC_RS15430
   MetaNetX MNXR80557

25. isotetradecanoyl-cardiolipin synthase, EC 2.7.8.-
   2 Phosphatidylglycerol (12-methyltridecanoyl, iso-C14) ⇌ cardiolipin (12-methyl-tridecanoyl, iso-C14) + Glycerol  (cytosol)
   Genes: MQC_RS11935 or MQC_RS15430
   MetaNetX MNXR80558

26. isopentadecanoyl-cardiolipin synthase, EC 2.7.8.-
   2 Phosphatidylglycerol (13-methyltetradecanoyl, iso-C15) ⇌ cardiolipin (13-methyl-tetradecanoyl, iso-C15) + Glycerol  (cytosol)
   Genes: MQC_RS11935 or MQC_RS15430
   MetaNetX MNXR80559

27. isohexadecanoyl-cardiolipin synthase, EC 2.7.8.-
   2 Phosphatidylglycerol (14-methylpentadecanoyl, iso-C16) ⇌ cardiolipin (14-methyl-pentadecanoyl, iso-C16) + Glycerol  (cytosol)
   Genes: MQC_RS15430 or MQC_RS11935
   MetaNetX MNXR80561

28. isoheptadecanoyl-cardiolipin synthase, EC 2.7.8.-
   2 Phosphatidylglycerol (15-methyl-hexadecanoyl, iso-C17) ⇌ cardiolipin (15-methyl-hexadecanoyl, iso-C17) + Glycerol  (cytosol)
   Genes: MQC_RS11935 or MQC_RS15430
   MetaNetX MNXR80556

29. Glycerol Kinase, EC 2.7.1.30
   ATP + Glycerol → ADP + Glycerol 3-phosphate + H+  (cytosol)
   Genes: MQC_RS11835
   Rhea 21647; KEGG R00847; MetaNetX MNXR100348

30. glycerol-3-phosphate acyltransferase (C12:0), EC 2.3.1.15
   Dodecanoyl-ACP (n-C12:0ACP) + Glycerol 3-phosphate → 1-acyl-sn-glycerol 3-phosphate(2-) + acyl carrier protein  (cytosol)
   Genes: MQC_RS11480 and MQC_RS12105
   MetaNetX MNXR55513

31. 1-tetradecanoyl-sn-glycerol 3-phosphate O-acyltransferase (n-C12:0), EC 2.3.1.51
   1-acyl-sn-glycerol 3-phosphate(2-) + Dodecanoyl-ACP (n-C12:0ACP) → acyl carrier protein + 1,2-didodecanoyl-sn-glycerol 3-phosphate  (cytosol)
   Genes: MQC_RS13865
   MetaNetX MNXR68311

32. CDP-diacylglycerol synthetase (n-C12:0), EC 2.7.7.41
   CTP + H+ + 1,2-didodecanoyl-sn-glycerol 3-phosphate → CDP-1,2-didodecanoylglycerol + Diphosphate  (cytosol)
   Genes: MQC_RS11645
   MetaNetX MNXR68647

33. Phosphatidylglycerol synthase (n-C12:0), EC 2.7.8.5
   CDP-1,2-didodecanoylglycerol + Glycerol 3-phosphate → CMP + H+ + Phosphatidylglycerophosphate (didodecanoyl, n-C12:0)  (cytosol)
   Genes: MQC_RS11755
   MetaNetX MNXR69692

34. Lysophospholipase L1 (2-acylglycerophosphotidate, n-C12:0), EC 3.1.1.5
   1-acyl-sn-glycerol 3-phosphate(2-) + H2O → laurate + Glycerol 3-phosphate + H+  (cytosol)
   Genes: MQC_RS11845 or MQC_RS14050
   MetaNetX MNXR3269

35. glycerol-3-phosphate acyltransferase (C14:0), EC 2.3.1.15
   Glycerol 3-phosphate + Myristoyl-ACP (n-C14:0ACP) → 1-tetradecanoyl-sn-glycerol 3-phosphate + acyl carrier protein  (cytosol)
   Genes: MQC_RS11480 and MQC_RS12105
   MetaNetX MNXR69065

36. 1-tetradecanoyl-sn-glycerol 3-phosphate O-acyltransferase (n-C14:0), EC 2.3.1.51
   1-tetradecanoyl-sn-glycerol 3-phosphate + Myristoyl-ACP (n-C14:0ACP) → acyl carrier protein + 1,2-ditetradecanoyl-sn-glycerol 3-phosphate  (cytosol)
   Genes: MQC_RS13865
   MetaNetX MNXR81582

37. Lysophospholipase L1 (2-acylglycerophosphotidate, n-C14:0), EC 3.1.1.5
   1-tetradecanoyl-sn-glycerol 3-phosphate + H2O → Glycerol 3-phosphate + H+ + tetradecanoate (n-C14:0)  (cytosol)
   Genes: MQC_RS11845 or MQC_RS14050
   MetaNetX MNXR3270

38. glycerol-3-phosphate acyltransferase (C14:1), EC 2.3.1.15
   Glycerol 3-phosphate + cis-tetradec-7-enoyl-[acyl-carrier protein] (n-C14:1) → 1-tetradec-7-enoyl-sn-glycerol 3-phosphate + acyl carrier protein  (cytosol)
   Genes: MQC_RS12105 and MQC_RS11480
   MetaNetX MNXR69066

39. 1-tetradec-7-enoyl-sn-glycerol 3-phosphate O-acyltransferase (n-C14:1), EC 2.3.1.51
   1-tetradec-7-enoyl-sn-glycerol 3-phosphate + cis-tetradec-7-enoyl-[acyl-carrier protein] (n-C14:1) → acyl carrier protein + 1,2-ditetradec-7-enoyl-sn-glycerol 3-phosphate  (cytosol)
   Genes: MQC_RS13865
   MetaNetX MNXR68313

40. CDP-diacylglycerol synthetase (n-C14:1), EC 2.7.7.41
   CTP + H+ + 1,2-ditetradec-7-enoyl-sn-glycerol 3-phosphate → CDP-1,2-ditetradec-7-enoylglycerol + Diphosphate  (cytosol)
   Genes: MQC_RS11645
   MetaNetX MNXR68649

41. Phosphatidylglycerol synthase (n-C14:1), EC 2.7.8.5
   CDP-1,2-ditetradec-7-enoylglycerol + Glycerol 3-phosphate → CMP + H+ + Phosphatidylglycerophosphate (ditetradec-7-enoyl, n-C14:1)  (cytosol)
   Genes: MQC_RS11755
   MetaNetX MNXR69694

42. Lysophospholipase L1 (2-acylglycerophosphotidate, n-C14:1), EC 3.1.1.5
   1-tetradec-7-enoyl-sn-glycerol 3-phosphate + H2O → Glycerol 3-phosphate + H+ + tetradecenoate (n-C14:1)  (cytosol)
   Genes: MQC_RS11845 or MQC_RS14050
   MetaNetX MNXR69333

43. glycerol-3-phosphate acyltransferase (C16:0), EC 2.3.1.15
   Glycerol 3-phosphate + Palmitoyl-ACP (n-C16:0ACP) → 1-hexadecanoyl-sn-glycerol 3-phosphate + acyl carrier protein  (cytosol)
   Genes: MQC_RS11480 and MQC_RS12105
   MetaNetX MNXR69067

44. palmitoyl-1-acylglycerol-3-phosphate O-acyltransferase, EC 2.3.1.51
   1-hexadecanoyl-sn-glycerol 3-phosphate + Palmitoyl-CoA (n-C16:0CoA) → CoA + 1,2-dihexadecanoyl-sn-glycerol 3-phosphate  (cytosol)
   Genes: MQC_RS13865
   MetaNetX MNXR94332

45. CDP-diacylglycerol synthetase (n-C16:0), EC 2.7.7.41
   CTP + H+ + 1,2-dihexadecanoyl-sn-glycerol 3-phosphate → CDP-1,2-dihexadecanoylglycerol + Diphosphate  (cytosol)
   Genes: MQC_RS11645
   MetaNetX MNXR82153

46. Phosphatidylglycerol synthase (n-C16:0), EC 2.7.8.5
   CDP-1,2-dihexadecanoylglycerol + Glycerol 3-phosphate → CMP + H+ + Phosphatidylglycerophosphate (dihexadecanoyl, n-C16:0)  (cytosol)
   Genes: MQC_RS11755
   MetaNetX MNXR69695

47. 1-hexadecanoyl-sn-glycerol 3-phosphate O-acyltransferase (n-C16:0), EC 2.3.1.51
   1-hexadecanoyl-sn-glycerol 3-phosphate + Palmitoyl-ACP (n-C16:0ACP) → acyl carrier protein + 1,2-dihexadecanoyl-sn-glycerol 3-phosphate  (cytosol)
   Genes: MQC_RS13865
   MetaNetX MNXR81583

48. Lysophospholipase L1 (2-acylglycerophosphotidate, n-C16:0), EC 3.1.1.5
   1-hexadecanoyl-sn-glycerol 3-phosphate + H2O → Glycerol 3-phosphate + H+ + Hexadecanoate (n-C16:0)  (cytosol)
   Genes: MQC_RS11845 or MQC_RS14050
   MetaNetX MNXR69334

49. glycerol-3-phosphate acyltransferase (C16:1), EC 2.3.1.15
   Glycerol 3-phosphate + cis-hexadec-9-enoyl-[acyl-carrier protein] (n-C16:1) → 1-hexadec-9-enoyl-sn-glycerol 3-phosphate + acyl carrier protein  (cytosol)
   Genes: MQC_RS11480 and MQC_RS12105
   MetaNetX MNXR82925

50. 1-hexadec-7-enoyl-sn-glycerol 3-phosphate O-acyltransferase (n-C16:1), EC 2.3.1.51
   1-hexadec-9-enoyl-sn-glycerol 3-phosphate + cis-hexadec-9-enoyl-[acyl-carrier protein] (n-C16:1) → acyl carrier protein + 1,2-dihexadec-9-enoyl-sn-glycerol 3-phosphate  (cytosol)
   Genes: MQC_RS13865
   MetaNetX MNXR81585

51. CDP-diacylglycerol synthetase (n-C16:1), EC 2.7.7.41
   CTP + H+ + 1,2-dihexadec-9-enoyl-sn-glycerol 3-phosphate → CDP-1,2-dihexadec-9-enoylglycerol + Diphosphate  (cytosol)
   Genes: MQC_RS11645
   MetaNetX MNXR68652

52. Phosphatidylglycerol synthase (n-C16:1), EC 2.7.8.5
   CDP-1,2-dihexadec-9-enoylglycerol + Glycerol 3-phosphate → CMP + H+ + Phosphatidylglycerophosphate (dihexadec-9-enoyl, n-C16:1)  (cytosol)
   Genes: MQC_RS11755
   MetaNetX MNXR69697

53. Lysophospholipase L1 (2-acylglycerophosphotidate, n-C16:1), EC 3.1.1.5
   1-hexadec-9-enoyl-sn-glycerol 3-phosphate + H2O → Glycerol 3-phosphate + H+ + Hexadecenoate (n-C16:1)  (cytosol)
   Genes: MQC_RS14050 or MQC_RS11845
   MetaNetX MNXR80380

54. glycerol-3-phosphate acyltransferase (C18:0), EC 2.3.1.15
   Glycerol 3-phosphate + Octadecanoyl-ACP (n-C18:0ACP) → 1-octadecanoyl-sn-glycerol 3-phosphate + acyl carrier protein  (cytosol)
   Genes: MQC_RS11480 and MQC_RS12105
   MetaNetX MNXR82926

55. 1-octadecanoyl-sn-glycerol 3-phosphate O-acyltransferase (n-C18:0), EC 2.3.1.51
   1-octadecanoyl-sn-glycerol 3-phosphate + Octadecanoyl-ACP (n-C18:0ACP) → acyl carrier protein + 1,2-dioctadecanoyl-sn-glycerol 3-phosphate  (cytosol)
   Genes: MQC_RS13865
   MetaNetX MNXR81586

56. Phosphatidate phosphatase (n-C18:0), EC 3.1.3.4
   H2O + 1,2-dioctadecanoyl-sn-glycerol 3-phosphate → 1,2-Diacyl-sn-glycerol (dioctadecanoyl, n-C18:0) + phosphate  (cytosol)
   MetaNetX MNXR94236

57. diacylglycerol kinase (n-C18:0), EC 2.7.1.107
   1,2-Diacyl-sn-glycerol (dioctadecanoyl, n-C18:0) + ATP → ADP + H+ + 1,2-dioctadecanoyl-sn-glycerol 3-phosphate  (cytosol)
   Genes: MQC_RS13135
   MetaNetX MNXR94183

58. Lysophospholipase L1 (2-acylglycerophosphotidate, n-C18:0), EC 3.1.1.5
   1-octadecanoyl-sn-glycerol 3-phosphate + H2O → Glycerol 3-phosphate + H+ + octadecanoate (n-C18:0)  (cytosol)
   Genes: MQC_RS14050 or MQC_RS11845
   MetaNetX MNXR69336

59. glycerol-3-phosphate acyltransferase (C18:1), EC 2.3.1.15
   Glycerol 3-phosphate + cis-octadec-11-enoyl-[acyl-carrier protein] (n-C18:1) → 1-octadec-11-enoyl-sn-glycerol 3-phosphate + acyl carrier protein  (cytosol)
   Genes: MQC_RS12105 and MQC_RS11480
   MetaNetX MNXR82928

60. 1-octadec-7-enoyl-sn-glycerol 3-phosphate O-acyltransferase (n-C18:1), EC 2.3.1.51
   1-octadec-11-enoyl-sn-glycerol 3-phosphate + cis-octadec-11-enoyl-[acyl-carrier protein] (n-C18:1) → acyl carrier protein + 1,2-dioctadec-11-enoyl-sn-glycerol 3-phosphate  (cytosol)
   Genes: MQC_RS13865
   MetaNetX MNXR81588

61. CDP-diacylglycerol synthetase (n-C18:1), EC 2.7.7.41
   CTP + H+ + 1,2-dioctadec-11-enoyl-sn-glycerol 3-phosphate → CDP-1,2-dioctadec-11-enoylglycerol + Diphosphate  (cytosol)
   Genes: MQC_RS11645
   MetaNetX MNXR68654

62. Phosphatidylglycerol synthase (n-C18:1), EC 2.7.8.5
   CDP-1,2-dioctadec-11-enoylglycerol + Glycerol 3-phosphate → CMP + H+ + Phosphatidylglycerophosphate (dioctadec-11-enoyl, n-C18:1)  (cytosol)
   Genes: MQC_RS11755
   MetaNetX MNXR69699

63. Lysophospholipase L1 (2-acylglycerophosphotidate, n-C18:1), EC 3.1.1.5
   1-octadec-11-enoyl-sn-glycerol 3-phosphate + H2O → Glycerol 3-phosphate + H+ + octadecenoate (n-C18:1)  (cytosol)
   Genes: MQC_RS11845 or MQC_RS14050
   MetaNetX MNXR69337

64. anteisopentadecanoyl-glycerol-3-phosphate O-acyltransferase, EC 2.3.1.15
   fa4coa,Anteiso-C15:0 CoA Anteisopentadecanoyl-CoA + Glycerol 3-phosphate + H+ → 1-anteisopentadecanoyl-sn-glycerol 3-phosphate (12-methyl-tetradecanoyl, anteiso-C15) + CoA  (cytosol)
   Genes: MQC_RS12105 and MQC_RS11480
   MetaNetX MNXR28666

65. anteisopentadecanoyl-1-acylglycerol-3-phosphate O-acyltransferase, EC 2.3.1.51
   1-anteisopentadecanoyl-sn-glycerol 3-phosphate (12-methyl-tetradecanoyl, anteiso-C15) + fa4coa,Anteiso-C15:0 CoA Anteisopentadecanoyl-CoA → CoA + H+ + 1,2-dianteisopentadecanoyl-sn-glycerol 3-phosphate (12-methyl-tetradecanoyl, anteiso-C15)  (cytosol)
   Genes: MQC_RS13865
   MetaNetX MNXR28675

66. anteisopentadecanoyl-phosphatidate cytidylyltransferase, EC 2.7.7.41
   CTP + H+ + 1,2-dianteisopentadecanoyl-sn-glycerol 3-phosphate (12-methyl-tetradecanoyl, anteiso-C15) → CDP-1,2-dianteisopentadecanoylglycerol (12-methyl-tetradecanoyl, anteiso-C15) + Diphosphate  (cytosol)
   Genes: MQC_RS11645
   MetaNetX MNXR80505

67. anteisopentadecanoyl-CDPdiacylglycerolsn-glycerol-3-phosphate 3-phosphatidyltransferase, EC 2.7.8.5
   CDP-1,2-dianteisopentadecanoylglycerol (12-methyl-tetradecanoyl, anteiso-C15) + Glycerol 3-phosphate → CMP + H+ + Phosphatidylglycerophosphate (12-methyl-tetradecanoyl, anteiso-C15)  (cytosol)
   Genes: MQC_RS11755
   MetaNetX MNXR28720

68. anteisoheptadecanoyl-glycerol-3-phosphate O-acyltransferase, EC 2.3.1.15
   fa12coa,Anteiso-C17:0 CoA Anteisoheptadecanoyl-CoA + Glycerol 3-phosphate → 1-anteisoheptadecanoyl-sn-glycerol 3-phosphate (14-methyl-hexadecanoyl, anteiso-C17) + CoA  (cytosol)
   Genes: MQC_RS12105 and MQC_RS11480
   MetaNetX MNXR28663

69. anteisoheptadecanoyl-1-acylglycerol-3-phosphate O-acyltransferase, EC 2.3.1.51
   1-anteisoheptadecanoyl-sn-glycerol 3-phosphate (14-methyl-hexadecanoyl, anteiso-C17) + fa12coa,Anteiso-C17:0 CoA Anteisoheptadecanoyl-CoA → CoA + 1,2-dianteisoheptadecanoyl-sn-glycerol 3-phosphate (14-methyl-hexadecanoyl, anteiso-C17)  (cytosol)
   Genes: MQC_RS13865
   MetaNetX MNXR28671

70. anteisoheptadecanoyl-phosphatidate cytidylyltransferase, EC 2.7.7.41
   CTP + H+ + 1,2-dianteisoheptadecanoyl-sn-glycerol 3-phosphate (14-methyl-hexadecanoyl, anteiso-C17) → CDP-1,2-dianteisoheptadecanoylglycerol (14-methyl-hexadecanoyl, anteiso-C17) + Diphosphate  (cytosol)
   Genes: MQC_RS11645
   MetaNetX MNXR80502

71. anteisoheptadecanoyl-CDPdiacylglycerolsn-glycerol-3-phosphate 3-phosphatidyltransferase, EC 2.7.8.5
   CDP-1,2-dianteisoheptadecanoylglycerol (14-methyl-hexadecanoyl, anteiso-C17) + Glycerol 3-phosphate → CMP + H+ + Phosphatidylglycerophosphate (14-methyl-hexadecanoyl, anteiso-C17)  (cytosol)
   Genes: MQC_RS11755
   MetaNetX MNXR28717

72. anteisoheptadecanoyl-Phosphatidylglycerophosphate phosphohydrolase, EC 3.1.3.27
   H2O + Phosphatidylglycerophosphate (14-methyl-hexadecanoyl, anteiso-C17) → Phosphatidylglycerol (14-methyl-hexadecanoyl, anteiso-C17) + phosphate  (cytosol)
   MetaNetX MNXR28723

73. anteisoheptadecanoyl-CDPdiacylglycerol-serine O-phosphatidyltransferase, EC 2.7.8.8
   CDP-1,2-dianteisoheptadecanoylglycerol (14-methyl-hexadecanoyl, anteiso-C17) + L-serine → CMP + H+ + Phosphatidylserine (14-methyl-hexadecanoyl, anteiso-C17)  (cytosol)
   MetaNetX MNXR28684

74. anteisoheptadecanoyl-phosphatidylserine decarboxylase, EC 4.1.1.65
   H+ + Phosphatidylserine (14-methyl-hexadecanoyl, anteiso-C17) → CO2 + Phosphatidylethanolamine (14-methyl-hexadecanoyl, anteiso-C17)  (cytosol)
   MetaNetX MNXR28690

75. anteisoheptadecanoyl-phosphatidic acid phosphatase, EC 3.1.3.4
   H2O + 1,2-dianteisoheptadecanoyl-sn-glycerol 3-phosphate (14-methyl-hexadecanoyl, anteiso-C17) → 1,2-Dianteisoheptadecanoyl-sn-glycerol + phosphate  (cytosol)
   MetaNetX MNXR28696

76. anteisoheptadecanoyl-UDP-glucosyltransferase (monoglucosyl)
   1,2-Dianteisoheptadecanoyl-sn-glycerol + UDPglucose ⇌ H+ + Monoglucosyl-1,2 dianteisoheptadecanoylglycerol + UDP  (cytosol)
   Genes: MQC_RS09935
   MetaNetX MNXR80529

77. anteisoheptadecanoyl-UDP-glucosyltransferase (diglucosyl)
   Monoglucosyl-1,2 dianteisoheptadecanoylglycerol + UDPglucose ⇌ Diglucosyl-1,2 dianteisoheptadecanoylglycerol + H+ + UDP  (cytosol)
   Genes: MQC_RS09935
   MetaNetX MNXR80520

78. anteisoheptadecanoyl-Diacylglycerol kinase, EC 2.7.1.107
   1,2-Dianteisoheptadecanoyl-sn-glycerol + ATP → ADP + H+ + 1,2-dianteisoheptadecanoyl-sn-glycerol 3-phosphate (14-methyl-hexadecanoyl, anteiso-C17)  (cytosol)
   Genes: MQC_RS13135
   MetaNetX MNXR28711

79. isotetradecanoyl-glycerol-3-phosphate O-acyltransferase, EC 2.3.1.15
   Glycerol 3-phosphate + H+ + fa1coa,Iso-C14:0 CoA Isotetradecanoyl-CoA → 1-isotetradecanoyl-sn-glycerol 3-phosphate (12-methyl-tridecanoyl, iso-C14) + CoA  (cytosol)
   Genes: MQC_RS11480 and MQC_RS12105
   MetaNetX MNXR28664

80. isotetradecanoyl-1-acylglycerol-3-phosphate O-acyltransferase, EC 2.3.1.51
   1-isotetradecanoyl-sn-glycerol 3-phosphate (12-methyl-tridecanoyl, iso-C14) + fa1coa,Iso-C14:0 CoA Isotetradecanoyl-CoA → CoA + H+ + 1,2-diisotetradecanoyl-sn-glycerol 3-phosphate (12-methyl-tridecanoyl, iso-C14)  (cytosol)
   Genes: MQC_RS13865
   MetaNetX MNXR28673

81. isotetradecanoyl-phosphatidate cytidylyltransferase, EC 2.7.7.41
   CTP + H+ + 1,2-diisotetradecanoyl-sn-glycerol 3-phosphate (12-methyl-tridecanoyl, iso-C14) → CDP-1,2-diisotetradecanoylglycerol (12-methyl-tridecanoyl, iso-C14) + Diphosphate  (cytosol)
   Genes: MQC_RS11645
   MetaNetX MNXR80503